GCF_001423465 (apachecolab/GEM-Generation-Pipeline): Iron uptake and metabolism
Organism: an organism or community that the file does not name
14 reactions and 18 genes.
The model file names no subsystems; reactions are grouped by the subsystem or pathway that their identifiers have in BiGG, VMH, KEGG or MetaCyc, so a group may be only a fragment of its pathway.

- 2-Oxoglutarate + L-Aspartate + O2 => Erythro 3 HydroxyL aspartate + CO2 + Succinate in the cytosol. L Aspartate 3 hydroxylase, encoded by WP_049859987.1.
- L-2,4-Diaminobutanoate + Erythro 3 HydroxyL aspartate + L-Aspartate + Glycine + N5 hydroxyL ornithine + Ornithine + L-Serine + H+ => Ferribactin Pputida KT2440 specific + 6 H2O in the cytosol. Ferribactin synthase  P putida specific, encoded by WP_056842390.1 and WP_056842391.1 and WP_056842392.1.
- Iron(III) chelated carboxymycobactin T (R=8 carbon, final carbon is carboxyl group) [extracellular space] + H+ [periplasm] => Iron(III) chelated carboxymycobactin T (R=8 carbon, final carbon is carboxyl group) [periplasm] + H+ [cytosol]. Carboxymycobactin transport via ton system  extracellular, encoded by WP_043192170.1 and WP_049860376.1 and WP_056844798.1 and WP_236707075.1.
- ATP [cytosol] + Iron(III) chelated carboxymycobactin T (R=8 carbon, final carbon is carboxyl group) [periplasm] + H2O [cytosol] => ADP [cytosol] + Iron(III) chelated carboxymycobactin T (R=8 carbon, final carbon is carboxyl group) [cytosol] + H+ [cytosol] + Phosphate [cytosol]. Carboxymycobactin transport via ABC system  periplasm, encoded by WP_049859600.1 and WP_056842702.1 and WP_082484410.1.
- Carboxymycobactin T (R=8 carbon, final carbon is carboxyl group) [cytosol] + H+ [periplasm] => Carboxymycobactin T (R=8 carbon, final carbon is carboxyl group) [periplasm] + H+ [cytosol]. Carboxymycobactin secretion  to periplasm, no gene assigned.
- Carboxymycobactin T (R=8 carbon, final carbon is carboxyl group) [periplasm] + H+ [periplasm] => Carboxymycobactin T (R=8 carbon, final carbon is carboxyl group) [extracellular space] + H+ [cytosol]. Carboxymycobactin secretion  to extracellular, no gene assigned.
- ATP [cytosol] + Fe(III)dicitrate [periplasm] + H2O [cytosol] => ADP [cytosol] + Fe(III)dicitrate [cytosol] + H+ [cytosol] + Phosphate [cytosol]. Iron transport from ferric dicitrate via ABC system  periplasm, encoded by WP_049859600.1 and WP_056842702.1 and WP_082484410.1.
- 2 Citrate + Iron (Fe3+) <=> Fe(III)dicitrate in the cytosol. Ferric dicitrate chelation, spontaneous (no gene).
- 2 Fe(III)dicitrate + Reduced FMN => 4 Citrate + 2 Fe2+ + FMN C17H19N4O9P + 2 H+ in the cytosol. Ferric dicitrate reductase  fmn, encoded by WP_002554680.1 or WP_056844064.1.
- NADH + O2 + Ornithine => H2O + N5 hydroxyL ornithine + NAD+ in the cytosol. L ornithine 5 monooxygenase, encoded by WP_056842394.1.
- Ferribactin Pputida KT2440 specific => Pyoverdine precursor I in the periplasm. Pyoverdine maduration I, no gene assigned.
- Pyoverdine precursor I => Pyoverdine P putida specific in the periplasm. Pyoverdine maduration 2, encoded by WP_049861388.1.
- ATP [cytosol] + H2O [cytosol] + Pyoverdine P putida specific [periplasm] => ADP [cytosol] + H+ [cytosol] + Phosphate [cytosol] + Pyoverdine P putida specific [extracellular space]. Pyoverdine export system, encoded by WP_056844170.1 and WP_056844565.1 and WP_177331277.1.
- Iron (Fe3+) + Pyoverdine P putida specific <=> Ferrypyoverdine P putida KT2440 specific in the extracellular space. Ferripyoverdine complex formation  P putida KT2440 specific, spontaneous (no gene).

Genes: WP_049859987.1, WP_049859600.1, WP_056842702.1, WP_082484410.1, WP_043192170.1, WP_049860376.1, WP_056844798.1, WP_236707075.1, WP_056842390.1, WP_056842391.1, WP_056842392.1, WP_002554680.1, WP_056844064.1, WP_056842394.1, WP_056844170.1, WP_056844565.1, WP_177331277.1, WP_049861388.1